One subsystem of AGORA2 Bacillus cereus BAG2X1 1, a genome-scale metabolic model of Bacillus cereus BAG2X1 1, version 2.01: 16 reactions and 22 genes.

1. S-Adenosyl-L-methionine:zymosterol C-methyltransferase
   S-Adenosyl-L-methionine + zymosterol <=> S-Adenosyl-L-homocysteine + Fecosterol + proton  (cytosol)
   Genes: ICU_RS13975 or WP_000679619.1

2. S-Adenosyl-L-methionine: Cycloartenol Methyltransferase
   S-Adenosyl-L-methionine + Cycloartenol <=> 24-Methylenecycloartanol + S-Adenosyl-L-homocysteine + proton  (cytosol)
   Genes: WP_000679619.1 or ICU_RS13975

3. S-adenosyl-L-methionine:16-methoxy-2,3-dihydro-3-hydroxytabersonine N-methyltransferase
   16-Methoxy-2,3-dihydro-3-hydroxytabersonine + S-Adenosyl-L-methionine <=> S-Adenosyl-L-homocysteine + Deacetoxyvindoline + proton  (cytosol)
   Genes: WP_000851104.1 or ICU_RS16545

4. Deoxylimonate A-ring-lactonohydrolase
   Deoxylimonate + Water <=> Deoxylimononic acid D-ring-lactone + proton  (cytosol)
   Genes: ICU_RS03430 or ICU_RS15410

5. hydroxycinnamoyl-CoA:anthocyanidin 3,5-diglucoside 5-O-glucoside-6-O-hydroxycinnamoyltransferase
   Caffeoyl-CoA + Pelargonidin 3,5-di-beta-D-glucoside <=> Coenzyme A + proton + Pelargonidin 3-glucoside 5-caffeoylglucoside  (cytosol)
   Genes: ICU_RS26000

6. hydroxycinnamoyl-CoA:anthocyanidin 3,5-diglucoside 5-O-glucoside-6-O-hydroxycinnamoyltransferase
   Caffeoyl-CoA + Delphinidin 3,5-diglucoside <=> Coenzyme A + Delphinidin 3-glucoside 5-caffoyl-glucoside + proton  (cytosol)
   Genes: ICU_RS26000

7. hydroxycinnamoyl-CoA:anthocyanidin 3,5-diglucoside 5-O-glucoside-6-O-hydroxycinnamoyltransferase
   4-coumaroyl-CoA(4-) + Pelargonidin 3,5-di-beta-D-glucoside <=> Pelargonidin 3-O-beta-D-glucoside 5-O-(6-coumaroyl-beta-D-glucoside) + Coenzyme A  (cytosol)
   Genes: ICU_RS26000

8. hydroxycinnamoyl-CoA:anthocyanidin 3,5-diglucoside 5-O-glucoside-6-O-hydroxycinnamoyltransferase
   4-coumaroyl-CoA(4-) + Delphinidin 3,5-diglucoside <=> Delphinidin 3-O-beta-D-glucoside 5-O-(6-coumaroyl-beta-D-glucoside) + Coenzyme A  (cytosol)
   Genes: ICU_RS26000

9. hydroxycinnamoyl-CoA:anthocyanidin 3,5-diglucoside 5-O-glucoside-6-O-hydroxycinnamoyltransferase
   Caffeoyl-CoA + Cyanin <=> Cyanidin 3-glucoside 5-caffeoylglucoside + Coenzyme A + proton  (cytosol)
   Genes: ICU_RS26000

10. hydroxycinnamoyl-CoA:anthocyanidin 3,5-diglucoside 5-O-glucoside-6-O-hydroxycinnamoyltransferase
   4-coumaroyl-CoA(4-) + Cyanin <=> Cyanidin 3-O-beta-D-glucoside 5-O-(6-coumaroyl-beta-D-glucoside) + Coenzyme A  (cytosol)
   Genes: ICU_RS26000

11. Kievitone-hydrate hydro-lyase
   Kievitone hydrate <=> Water + Kievitone  (cytosol)
   Genes: ICU_RS08830

12. (R)-mandelate:NAD+ 2-oxidoreductase
   Nicotinamide adenine dinucleotide + (R)-Mandelate <=> Benzoylformate + proton + Nicotinamide adenine dinucleotide - reduced  (cytosol)
   Genes: WP_001290633.1 or WP_000414852.1 or ICU_RS13125 or ICU_RS08035

13. (R)-(+)-Citronellal:NAD+ Oxidoreductase
   Water + Nicotinamide adenine dinucleotide + (R)-(+)-Citronellal <=> Citronellate + 2 proton + Nicotinamide adenine dinucleotide - reduced  (cytosol)
   Genes: WP_001290633.1 or WP_000414852.1 or ICU_RS08035 or ICU_RS13125

14. (S)-(-)-Citronellal:NAD+ Oxidoreductase
   Water + Nicotinamide adenine dinucleotide + (S)-3,7-Dimethyloct-6-enal <=> Citronellate + 2 proton + Nicotinamide adenine dinucleotide - reduced  (cytosol)
   Genes: ICU_RS08035 or ICU_RS13125 or WP_000414852.1 or WP_001290633.1

15. violaxanthin-neoxanthin isomerase (epoxide-opening)
   Violaxanthin <=> Neoxanthin  (cytosol)
   Genes: WP_000846741.1 or WP_000208299.1 or WP_000134942.1 or WP_001166444.1 or WP_000264987.1 or WP_001042053.1 or ICU_RS08310 or ICU_RS12975 or WP_000846743.1 or WP_000721039.1

16. violaxanthin-neoxanthin isomerase (epoxide-opening)
   9-cis-Neoxanthin <=> 9-cis-Violaxanthin  (cytosol)
   Genes: WP_000208299.1 or WP_000134942.1 or WP_000846741.1 or WP_001166444.1 or WP_000264987.1 or ICU_RS08310 or WP_001042053.1 or WP_000721039.1 or WP_000846743.1 or ICU_RS12975

Subsystem: Flavonoid, isoflavonoid, and polyphenol metabolism